Lipopolysaccharide biosynthesis in Clostridium sp. CAG:58
Subsystem of 1262824.0 (lanl/friendlyNets), a genome-scale metabolic model of Clostridium sp. CAG:58. It holds 4 reactions and 4 genes.
The model file names no subsystems; reactions are grouped by the subsystem or pathway that their identifiers have in BiGG, VMH, KEGG or MetaCyc, so a group may be only a fragment of its pathway.

- Sedoheptulose7-phosphate ⇌ D-Glycero-D-manno-heptose7-phosphate in the cytosol. D-glycero-beta-D-manno-heptose-7-phosphate aldose-ketose-isomerase (EC 5.3.1.28), encoded by CDC50164.1.
- UDP-N-acetylglucosamine + H+ + HMA → UDP-3-O-(beta-hydroxymyristoyl)-N-acetylglucosamine + ACP in the cytosol. (R)-3-Hydroxytetradecanoly-[acyl-carrier-protein]:UDP-N-acetyl-glucosamine 3-O-(3-hydroxytetradecanoyl)transferase (EC 2.3.1.129), encoded by CDC44494.1 or CDC44623.1.
- Sedoheptulose7-phosphate ⇌ (5R)-5-[(1R)-1-hydroxy-2-(phosphonatooxy)ethyl]-alpha-D-lyxopyranose in the cytosol. D-glycero-alpha-D-manno-heptose 7-phosphate aldose-ketose-isomerase (EC 5.3.1.28), encoded by CDC50164.1.
- ATP + (5R)-5-[(1R)-1-hydroxy-2-(phosphonatooxy)ethyl]-alpha-D-lyxopyranose → (5R)-5-[(1R)-1-hydroxy-2-(phosphonatooxy)ethyl]-1-O-phosphonato-alpha-D-lyxopyranose + ADP + H+ in the cytosol. ATP:D-glycero-alpha-D-manno-heptose 7-phosphate 1-phosphotransferase (EC 2.7.1.168), encoded by CDC45336.1.

Genes: CDC50164.1, CDC44494.1, CDC44623.1, CDC45336.1